Path2Models BMID000000140473: Naphthalene degradation
Organism: Alicycliphilus denitrificans (strain JCM 14587 / BC)
6 reactions and 5 genes.
The model assigns no subsystems; reactions are grouped by the KEGG pathway of their KEGG reaction, so a group may be only a fragment of its pathway. Arrows are two-way because the pipeline did not curate directions.

- 2 H(+) + NADH(2-) + salicylate + dioxygen <=> CO(2) + catechol + H2O + NAD(+) in the intracellular. salicylate,NADH:oxygen oxidoreductase (1-hydroxylating, decarboxylating) (EC 1.14.13.1), encoded by Alide_3070.
- H(+) + H(+) + NADH(2-) + dioxygen + 3-methylsalicylate <=> 3-methylcatechol + CO(2) + H2O + NAD(+) in the intracellular. salicylate,NADH:oxygen oxidoreductase (1-hydroxylating,decarboxylating) (EC 1.14.13.1), encoded by Alide_3070.
- H(+) + H(+) + NADH(2-) + dioxygen + 4-Hydroxymethylsalicylate <=> 4-Hydroxymethylcatechol + CO(2) + H2O + NAD(+) in the intracellular. salicylate,NADH:oxygen oxidoreductase (1-hydroxylating,decarboxylating) (EC 1.14.13.1), encoded by Alide_3070.
- 2 H(+) + NADH(2-) + dioxygen + 4-methylsalicylate <=> CO(2) + H2O + NAD(+) + 4-methylcatechol in the intracellular. salicylate,NADH:oxygen oxidoreductase (1-hydroxylating,decarboxylating) (EC 1.14.13.1), encoded by Alide_3070.
- H(+) + NADH(2-) + 1-naphthaldehyde <=> (1-naphthyl)methanol + NAD(+) in the intracellular. 1-hydroxymethylnaphthalene:NAD+ oxidoreductase (EC 1.1.1.1), encoded by Alide_2351 or Alide_2853 or Alide_3464 or Alide_3949.
- H(+) + NADH(2-) + 2-naphthaldehyde <=> (2-naphthyl)methanol + NAD(+) in the intracellular. (2-naphthyl)methanol:NAD+ oxidoreductase (EC 1.1.1.1, 1.1.1.90), encoded by Alide_2351 or Alide_2853 or Alide_3464 or Alide_3949.